Pathway: Biosynthesis of secondary metabolites - Leucobacter tenebrionis (part 1 of 2)
KEGG pathway ltn01110
Organism: Leucobacter tenebrionis (Prokaryotes > Bacteria > Actinomycetota > Leucobacter)
Genes are placed on KEGG's reference pathway by orthology. The organism may not use every step.
Class: Pathway map

Valine/isoleucine biosynthesis, pyruvate => valine / 2-oxobutanoate => isoleucine (module M00019, complete in this genome):
(1) Pyruvate <=> (S)-2-Acetolactate. (S)-2-Acetolactate + CO2 <=> 2 Pyruvate (R00226, EC 2.2.1.6). Catalysed by acetolactate synthase I/II/III large subunit: KVY00_03950, KVY00_04265, KVY00_05095, KVY00_08350; acetolactate synthase I/III small subunit: ilvN (KVY00_03945).
(2) (S)-2-Acetolactate <=> 3-Hydroxy-3-methyl-2-oxobutanoic acid (R05071, EC 1.1.1.86). Catalysed by ketol-acid reductoisomerase: ilvC (KVY00_03940).
(3) 3-Hydroxy-3-methyl-2-oxobutanoic acid <=> (R)-2,3-Dihydroxy-3-methylbutanoate. (R)-2,3-Dihydroxy-3-methylbutanoate + NADP+ <=> 3-Hydroxy-3-methyl-2-oxobutanoic acid + NADPH + H+ (R04440, EC 1.1.1.86). Catalysed by ketol-acid reductoisomerase: ilvC.
  Alternative to steps 2-3: (S)-2-Acetolactate => (R)-2,3-Dihydroxy-3-methylbutanoate. (R)-2,3-Dihydroxy-3-methylbutanoate + NADP+ <=> (S)-2-Acetolactate + NADPH + H+ (R04439, EC 1.1.1.86). Catalysed by ketol-acid reductoisomerase: ilvC.
(4) (R)-2,3-Dihydroxy-3-methylbutanoate <=> 3-Methyl-2-oxobutanoic acid. (R)-2,3-Dihydroxy-3-methylbutanoate <=> 3-Methyl-2-oxobutanoic acid + H2O (R04441, EC 4.2.1.9). Catalysed by dihydroxy-acid dehydratase: ilvD (KVY00_03955).
(5) 3-Methyl-2-oxobutanoic acid <=> L-Valine. L-Valine + 2-Oxoglutarate <=> 3-Methyl-2-oxobutanoic acid + L-Glutamate (R01214, EC 2.6.1.42). Catalysed by branched-chain amino acid aminotransferase: KVY00_15025.
(6) New starting compound: 2-Oxobutanoate <=> (S)-2-Aceto-2-hydroxybutanoate. Pyruvate + 2-Oxobutanoate <=> (S)-2-Aceto-2-hydroxybutanoate + CO2 (R08648, EC 2.2.1.6). Catalysed by acetolactate synthase I/II/III large subunit: KVY00_03950, KVY00_04265, KVY00_05095, KVY00_08350; acetolactate synthase I/III small subunit: ilvN.
(7) (S)-2-Aceto-2-hydroxybutanoate <=> (R)-3-Hydroxy-3-methyl-2-oxopentanoate (R05069, EC 1.1.1.86). Catalysed by ketol-acid reductoisomerase: ilvC.
(8) (R)-3-Hydroxy-3-methyl-2-oxopentanoate <=> (R)-2,3-Dihydroxy-3-methylpentanoate. (R)-2,3-Dihydroxy-3-methylpentanoate + NADP+ <=> (R)-3-Hydroxy-3-methyl-2-oxopentanoate + NADPH + H+ (R05068, EC 1.1.1.86). Catalysed by ketol-acid reductoisomerase: ilvC.
(9) (R)-2,3-Dihydroxy-3-methylpentanoate <=> (S)-3-Methyl-2-oxopentanoic acid. (R)-2,3-Dihydroxy-3-methylpentanoate <=> (S)-3-Methyl-2-oxopentanoic acid + H2O (R05070, EC 4.2.1.9). Catalysed by dihydroxy-acid dehydratase: ilvD.
(10) (S)-3-Methyl-2-oxopentanoic acid <=> L-Isoleucine. L-Isoleucine + 2-Oxoglutarate <=> (S)-3-Methyl-2-oxopentanoic acid + L-Glutamate (R02199, EC 2.6.1.42). Catalysed by branched-chain amino acid aminotransferase: KVY00_15025.

Glyoxylate cycle (module M00012, complete in this genome):
(1) Acetyl-CoA + Oxaloacetate <=> Citrate. Citrate + CoA <=> Acetyl-CoA + H2O + Oxaloacetate (R00351, EC 2.3.3.1, 2.3.3.5). Catalysed by citrate synthase: KVY00_03460; 2-methylcitrate synthase: KVY00_03530.
(2) Citrate <=> cis-Aconitate. Citrate <=> cis-Aconitate + H2O (R01325, EC 4.2.1.3). Catalysed by aconitate hydratase A / 2-methylisocitrate dehydratase: acnA (KVY00_01100).
(3) cis-Aconitate <=> Isocitrate. Isocitrate <=> cis-Aconitate + H2O (R01900, EC 4.2.1.3). Catalysed by aconitate hydratase A / 2-methylisocitrate dehydratase: acnA.
(4) Isocitrate <=> Glyoxylate. Isocitrate <=> Succinate + Glyoxylate (R00479, EC 4.1.3.1). Catalysed by isocitrate/methylisocitrate lyase: KVY00_02360.
(5) Acetyl-CoA + Glyoxylate <=> (S)-Malate. (S)-Malate + CoA <=> Acetyl-CoA + H2O + Glyoxylate (R00472, EC 2.3.3.9). Catalysed by malate synthase: aceB (KVY00_15145).
(6) (S)-Malate <=> Oxaloacetate. (S)-Malate + NAD+ <=> Oxaloacetate + NADH + H+ (R00342, EC 1.1.1.37). Catalysed by malate dehydrogenase: KVY00_03390.

Threonine biosynthesis, aspartate => homoserine => threonine (module M00018, complete in this genome):
(1) L-Aspartate <=> 4-Phospho-L-aspartate. ATP + L-Aspartate <=> ADP + 4-Phospho-L-aspartate (R00480, EC 2.7.2.4). Catalysed by aspartate kinase: KVY00_06340.
(2) 4-Phospho-L-aspartate <=> L-Aspartate 4-semialdehyde. L-Aspartate 4-semialdehyde + Orthophosphate + NADP+ <=> 4-Phospho-L-aspartate + NADPH + H+ (R02291, EC 1.2.1.11). Catalysed by aspartate-semialdehyde dehydrogenase: KVY00_06335.
(3) L-Aspartate 4-semialdehyde <=> L-Homoserine. L-Homoserine + NAD+ <=> L-Aspartate 4-semialdehyde + NADH + H+ (R01773, EC 1.1.1.3). Catalysed by homoserine dehydrogenase: KVY00_13600. Alternatively: L-Homoserine + NADP+ <=> L-Aspartate 4-semialdehyde + NADPH + H+ (R01775, EC 1.1.1.3). Catalysed by homoserine dehydrogenase: KVY00_13600.
(4) L-Homoserine <=> O-Phospho-L-homoserine. ATP + L-Homoserine <=> ADP + O-Phospho-L-homoserine (R01771, EC 2.7.1.39). Catalysed by homoserine kinase: thrB (KVY00_13605).
(5) O-Phospho-L-homoserine <=> L-Threonine. O-Phospho-L-homoserine + H2O <=> L-Threonine + Orthophosphate (R01466, EC 4.2.3.1). Catalysed by threonine synthase: KVY00_06640, thrC (KVY00_15000).

Leucine biosynthesis, 2-oxoisovalerate => 2-oxoisocaproate (module M00432, complete in this genome):
(1) 3-Methyl-2-oxobutanoic acid + Acetyl-CoA <=> alpha-Isopropylmalate. alpha-Isopropylmalate + CoA <=> Acetyl-CoA + 3-Methyl-2-oxobutanoic acid + H2O (R01213, EC 2.3.3.13). Catalysed by 2-isopropylmalate synthase: leuA (KVY00_01755), KVY00_02575.
(2) alpha-Isopropylmalate <=> (2R,3S)-3-Isopropylmalate. alpha-Isopropylmalate <=> 2-Isopropylmaleate + H2O (R03968, EC 4.2.1.33). Catalysed by 3-isopropylmalate/(R)-2-methylmalate dehydratase large subunit: leuC (KVY00_02345); 3-isopropylmalate/(R)-2-methylmalate dehydratase small subunit: leuD (KVY00_02340). Then: (2R,3S)-3-Isopropylmalate <=> 2-Isopropylmaleate + H2O (R04001, EC 4.2.1.33). Catalysed by 3-isopropylmalate/(R)-2-methylmalate dehydratase large subunit: leuC; 3-isopropylmalate/(R)-2-methylmalate dehydratase small subunit: leuD.
(3) (2R,3S)-3-Isopropylmalate => 4-Methyl-2-oxopentanoate. (2R,3S)-3-Isopropylmalate + NAD+ <=> (2S)-2-Isopropyl-3-oxosuccinate + NADH + H+ (R04426, EC 1.1.1.85). Catalysed by 3-isopropylmalate dehydrogenase: KVY00_11700, KVY00_15020. Then: 4-Methyl-2-oxopentanoate + CO2 <=> (2S)-2-Isopropyl-3-oxosuccinate (R01652). Non-enzymatic.

Cysteine biosynthesis, serine => cysteine (module M00021, complete in this genome):
(1) L-Serine <=> O-Acetyl-L-serine. L-Serine + Acetyl-CoA <=> O-Acetyl-L-serine + CoA (R00586, EC 2.3.1.30). Catalysed by serine O-acetyltransferase: cysE (KVY00_13635).
(2) O-Acetyl-L-serine + Hydrogen sulfide <=> L-Cysteine. O-Acetyl-L-serine + Hydrogen sulfide <=> L-Cysteine + Acetate (R00897, EC 2.5.1.47). Catalysed by cysteine synthase: cysK (KVY00_13640).

Heme biosynthesis, plants and bacteria, glutamate => heme (module M00121, partly present):
(1) L-Glutamate <=> L-Glutamyl-tRNA(Glu). tRNA(Glu) + L-Glutamate + ATP <=> L-Glutamyl-tRNA(Glu) + Diphosphate + AMP (R05578, EC 6.1.1.17). Catalysed by glutamyl-tRNA synthetase: gluQRS (KVY00_00200), gltX (KVY00_15080).
(2) L-Glutamyl-tRNA(Glu) <=> (S)-4-Amino-5-oxopentanoate. L-Glutamyl-tRNA(Glu) + NADPH + H+ <=> (S)-4-Amino-5-oxopentanoate + tRNA(Glu) + NADP+ (R04109, EC 1.2.1.70). Catalysed by glutamyl-tRNA reductase: KVY00_06235.
(3) (S)-4-Amino-5-oxopentanoate <=> 5-Aminolevulinate. 5-Aminolevulinate <=> (S)-4-Amino-5-oxopentanoate (R02272, EC 5.4.3.8). Catalysed by glutamate-1-semialdehyde 2,1-aminomutase: KVY00_06205, KVY00_14325, KVY00_14340.
(4) 5-Aminolevulinate <=> Porphobilinogen. 2 5-Aminolevulinate <=> Porphobilinogen + 2 H2O (R00036, EC 4.2.1.24). Catalysed by porphobilinogen synthase: hemB (KVY00_06210).
(5) Porphobilinogen <=> Hydroxymethylbilane. 4 Porphobilinogen + H2O <=> Hydroxymethylbilane + 4 Ammonia (R00084, EC 2.5.1.61). Catalysed by hydroxymethylbilane synthase: hemC (KVY00_06220).
(6) Hydroxymethylbilane <=> Uroporphyrinogen III. Hydroxymethylbilane <=> Uroporphyrinogen III + H2O (R03165, EC 4.2.1.75). Catalysed by uroporphyrinogen-III synthase: KVY00_10105; uroporphyrinogen III methyltransferase / synthase: KVY00_06215.
(7) Uroporphyrinogen III <=> Coproporphyrinogen III. Uroporphyrinogen III <=> Coproporphyrinogen III + 4 CO2 (R03197, EC 4.1.1.37). Catalysed by uroporphyrinogen decarboxylase: hemE (KVY00_06230).
(8) Coproporphyrinogen III <=> Protoporphyrinogen IX. Reaction R03220 or R06895. No gene is listed for this step.
(9) Protoporphyrinogen IX <=> Protoporphyrin. Protoporphyrinogen IX + 3 Oxygen <=> Protoporphyrin + 3 Hydrogen peroxide (R03222, EC 1.3.3.4). Catalysed by protoporphyrinogen/coproporphyrinogen III oxidase: KVY00_06225.
(10) Protoporphyrin <=> Heme. Protoporphyrin + Fe2+ <=> Heme + 2 H+ (R00310, EC 4.98.1.1). Catalysed by protoporphyrin/coproporphyrin ferrochelatase: KVY00_01440, KVY00_08405.

Riboflavin biosynthesis, plants and bacteria, GTP => riboflavin/FMN/FAD (module M00125, partly present):
(1) GTP <=> 2,5-Diamino-6-(5-phospho-D-ribosylamino)pyrimidin-4(3H)-one. GTP + 4 H2O <=> Formate + 2,5-Diamino-6-(5-phospho-D-ribosylamino)pyrimidin-4(3H)-one + 2 Orthophosphate (R00425, EC 3.5.4.25). Catalysed by 3,4-dihydroxy 2-butanone 4-phosphate synthase / GTP cyclohydrolase II: ribB (KVY00_10330).
(2) 2,5-Diamino-6-(5-phospho-D-ribosylamino)pyrimidin-4(3H)-one <=> 5-Amino-6-(5'-phosphoribosylamino)uracil. 2,5-Diamino-6-(5-phospho-D-ribosylamino)pyrimidin-4(3H)-one + H2O <=> 5-Amino-6-(5'-phosphoribosylamino)uracil + Ammonia (R03459, EC 3.5.4.26). Catalysed by diaminohydroxyphosphoribosylaminopyrimidine deaminase / 5-amino-6-(5-phosphoribosylamino)uracil reductase: KVY00_10340.
(3) 5-Amino-6-(5'-phosphoribosylamino)uracil <=> 5-Amino-6-(5'-phospho-D-ribitylamino)uracil. 5-Amino-6-(5'-phospho-D-ribitylamino)uracil + NADP+ <=> 5-Amino-6-(5'-phosphoribosylamino)uracil + NADPH + H+ (R03458, EC 1.1.1.193). Catalysed by diaminohydroxyphosphoribosylaminopyrimidine deaminase / 5-amino-6-(5-phosphoribosylamino)uracil reductase: KVY00_10340.
(4) 5-Amino-6-(5'-phospho-D-ribitylamino)uracil <=> 5-Amino-6-(1-D-ribitylamino)uracil. Reaction R07280. No gene is listed for this step.
(5) New starting compound: D-Ribulose 5-phosphate <=> L-3,4-Dihydroxybutan-2-one 4-phosphate. D-Ribulose 5-phosphate <=> L-3,4-Dihydroxybutan-2-one 4-phosphate + Formate (R07281, EC 4.1.99.12). Catalysed by 3,4-dihydroxy 2-butanone 4-phosphate synthase / GTP cyclohydrolase II: ribB.
(6) 5-Amino-6-(1-D-ribitylamino)uracil + L-3,4-Dihydroxybutan-2-one 4-phosphate <=> 6,7-Dimethyl-8-(D-ribityl)lumazine. 5-Amino-6-(1-D-ribitylamino)uracil + L-3,4-Dihydroxybutan-2-one 4-phosphate <=> 6,7-Dimethyl-8-(D-ribityl)lumazine + 2 H2O + Orthophosphate (R04457, EC 2.5.1.78). Catalysed by 6,7-dimethyl-8-ribityllumazine synthase: ribH (KVY00_10325).
(7) 6,7-Dimethyl-8-(D-ribityl)lumazine <=> Riboflavin. 2 6,7-Dimethyl-8-(D-ribityl)lumazine <=> Riboflavin + 5-Amino-6-(1-D-ribitylamino)uracil (R00066, EC 2.5.1.9). Catalysed by riboflavin synthase: KVY00_10335.
(8) Riboflavin <=> FMN. ATP + Riboflavin <=> ADP + FMN (R00549, EC 2.7.1.26). Catalysed by riboflavin kinase / FMN adenylyltransferase: KVY00_11285.
(9) FMN <=> FAD. ATP + FMN <=> Diphosphate + FAD (R00161, EC 2.7.7.2). Catalysed by riboflavin kinase / FMN adenylyltransferase: KVY00_11285.

Histidine biosynthesis, PRPP => histidine (module M00026, partly present):
(1) 5-Phospho-alpha-D-ribose 1-diphosphate <=> 1-(5-Phospho-D-ribosyl)-ATP. 1-(5-Phospho-D-ribosyl)-ATP + Diphosphate <=> ATP + 5-Phospho-alpha-D-ribose 1-diphosphate (R01071, EC 2.4.2.17). Catalysed by ATP phosphoribosyltransferase: hisG (KVY00_15440).
(2) 1-(5-Phospho-D-ribosyl)-ATP <=> Phosphoribosyl-AMP. 1-(5-Phospho-D-ribosyl)-ATP + H2O <=> Phosphoribosyl-AMP + Diphosphate (R04035, EC 3.6.1.31). Catalysed by phosphoribosyl-ATP pyrophosphohydrolase: KVY00_15435.
(3) Phosphoribosyl-AMP <=> 5-(5-Phospho-D-ribosylaminoformimino)-1-(5-phosphoribosyl)-imidazole-4-carboxamide. Phosphoribosyl-AMP + H2O <=> 5-(5-Phospho-D-ribosylaminoformimino)-1-(5-phosphoribosyl)-imidazole-4-carboxamide (R04037, EC 3.5.4.19). Catalysed by phosphoribosyl-AMP cyclohydrolase: hisI (KVY00_15450).
(4) 5-(5-Phospho-D-ribosylaminoformimino)-1-(5-phosphoribosyl)-imidazole-4-carboxamide <=> N-(5'-Phospho-D-1'-ribulosylformimino)-5-amino-1-(5''-phospho-D-ribosyl)-4-imidazolecarboxamide (R04640, EC 5.3.1.16). Catalysed by phosphoribosyl isomerase A: priA (KVY00_03655).
(5) N-(5'-Phospho-D-1'-ribulosylformimino)-5-amino-1-(5''-phospho-D-ribosyl)-4-imidazolecarboxamide <=> D-erythro-1-(Imidazol-4-yl)glycerol 3-phosphate. N-(5'-Phospho-D-1'-ribulosylformimino)-5-amino-1-(5''-phospho-D-ribosyl)-4-imidazolecarboxamide + L-Glutamine <=> D-erythro-1-(Imidazol-4-yl)glycerol 3-phosphate + 1-(5'-Phosphoribosyl)-5-amino-4-imidazolecarboxamide + L-Glutamate (R04558, EC 4.3.2.10). Catalysed by imidazole glycerol-phosphate synthase subunit HisF: hisF (KVY00_15445); imidazole glycerol-phosphate synthase subunit HisH: hisH (KVY00_03660).
(6) D-erythro-1-(Imidazol-4-yl)glycerol 3-phosphate <=> 3-(Imidazol-4-yl)-2-oxopropyl phosphate. D-erythro-1-(Imidazol-4-yl)glycerol 3-phosphate <=> 3-(Imidazol-4-yl)-2-oxopropyl phosphate + H2O (R03457, EC 4.2.1.19). Catalysed by imidazoleglycerol-phosphate dehydratase: hisB (KVY00_03665).
(7) 3-(Imidazol-4-yl)-2-oxopropyl phosphate <=> L-Histidinol phosphate. L-Histidinol phosphate + 2-Oxoglutarate <=> 3-(Imidazol-4-yl)-2-oxopropyl phosphate + L-Glutamate (R03243, EC 2.6.1.9). Catalysed by histidinol-phosphate aminotransferase: KVY00_03670, KVY00_09175, hisC (KVY00_10020).
(8) L-Histidinol phosphate <=> L-Histidinol. L-Histidinol phosphate + H2O <=> L-Histidinol + Orthophosphate (R03013, EC 3.1.3.15). Catalysed by histidinol-phosphatase: KVY00_03980.
(9) L-Histidinol <=> L-Histidinal. Reaction R03012. No gene is listed for this step.
(10) L-Histidinal <=> L-Histidine. Reaction R01163. No gene is listed for this step.

C5 isoprenoid biosynthesis, non-mevalonate pathway (module M00096, partly present):
(1) D-Glyceraldehyde 3-phosphate + Pyruvate <=> 1-Deoxy-D-xylulose 5-phosphate. Pyruvate + D-Glyceraldehyde 3-phosphate <=> 1-Deoxy-D-xylulose 5-phosphate + CO2 (R05636, EC 2.2.1.7). Catalysed by 1-deoxy-D-xylulose-5-phosphate synthase: dxs (KVY00_01095).
(2) 1-Deoxy-D-xylulose 5-phosphate <=> 2-C-Methyl-D-erythritol 4-phosphate. 2-C-Methyl-D-erythritol 4-phosphate + NADP+ <=> 1-Deoxy-D-xylulose 5-phosphate + NADPH + H+ (R05688, EC 1.1.1.267). Catalysed by 1-deoxy-D-xylulose-5-phosphate reductoisomerase: dxr (KVY00_13490).
(3) 2-C-Methyl-D-erythritol 4-phosphate <=> 4-(Cytidine 5'-diphospho)-2-C-methyl-D-erythritol. 2-C-Methyl-D-erythritol 4-phosphate + CTP <=> 4-(Cytidine 5'-diphospho)-2-C-methyl-D-erythritol + Diphosphate (R05633, EC 2.7.7.60). Catalysed by 2-C-methyl-D-erythritol 4-phosphate cytidylyltransferase: ispD (KVY00_06140).
(4) 4-(Cytidine 5'-diphospho)-2-C-methyl-D-erythritol <=> 2-Phospho-4-(cytidine 5'-diphospho)-2-C-methyl-D-erythritol. 4-(Cytidine 5'-diphospho)-2-C-methyl-D-erythritol + ATP <=> 2-Phospho-4-(cytidine 5'-diphospho)-2-C-methyl-D-erythritol + ADP (R05634, EC 2.7.1.148). Catalysed by 4-diphosphocytidyl-2-C-methyl-D-erythritol kinase: KVY00_13735.
(5) 2-Phospho-4-(cytidine 5'-diphospho)-2-C-methyl-D-erythritol <=> 2-C-Methyl-D-erythritol 2,4-cyclodiphosphate. 2-Phospho-4-(cytidine 5'-diphospho)-2-C-methyl-D-erythritol <=> 2-C-Methyl-D-erythritol 2,4-cyclodiphosphate + CMP (R05637, EC 4.6.1.12). Catalysed by 2-C-methyl-D-erythritol 2,4-cyclodiphosphate synthase: ispF (KVY00_06145).
(6) 2-C-Methyl-D-erythritol 2,4-cyclodiphosphate <=> 1-Hydroxy-2-methyl-2-butenyl 4-diphosphate. 2-C-Methyl-D-erythritol 2,4-cyclodiphosphate + 2 Reduced ferredoxin <=> 1-Hydroxy-2-methyl-2-butenyl 4-diphosphate + H2O + 2 Oxidized ferredoxin (R08689, EC 1.17.7.1). Catalysed by (E)-4-hydroxy-3-methylbut-2-enyl-diphosphate synthase: ispG (KVY00_13505). Alternatively: 1-Hydroxy-2-methyl-2-butenyl 4-diphosphate + H2O + Oxidized flavodoxin <=> 2-C-Methyl-D-erythritol 2,4-cyclodiphosphate + Reduced flavodoxin (R10859, EC 1.17.7.3). Catalysed by (E)-4-hydroxy-3-methylbut-2-enyl-diphosphate synthase: ispG.
(7) 1-Hydroxy-2-methyl-2-butenyl 4-diphosphate <=> Isopentenyl diphosphate. 1-Hydroxy-2-methyl-2-butenyl 4-diphosphate + 2 Reduced ferredoxin + 2 H+ <=> Isopentenyl diphosphate + 2 Oxidized ferredoxin + H2O (R05884, EC 1.17.7.4). Catalysed by 4-hydroxy-3-methylbut-2-en-1-yl diphosphate reductase: KVY00_13010.
(8) Isopentenyl diphosphate <=> Dimethylallyl diphosphate. Reaction R01123. No gene is listed for this step.

Lysine biosynthesis, DAP aminotransferase pathway, aspartate => lysine (module M00527, partly present):
(1) L-Aspartate <=> 4-Phospho-L-aspartate. Reaction R00480 (KVY00_06340), as in step 1 of module M00018.
(2) 4-Phospho-L-aspartate <=> L-Aspartate 4-semialdehyde. Reaction R02291 (KVY00_06335), as in step 2 of module M00018.
(3) L-Aspartate 4-semialdehyde <=> (2S,4S)-4-Hydroxy-2,3,4,5-tetrahydrodipicolinate. L-Aspartate 4-semialdehyde + Pyruvate <=> (2S,4S)-4-Hydroxy-2,3,4,5-tetrahydrodipicolinate + H2O (R10147, EC 4.3.3.7). Catalysed by 4-hydroxy-tetrahydrodipicolinate synthase: KVY00_02395, dapA (KVY00_03865).
(4) (2S,4S)-4-Hydroxy-2,3,4,5-tetrahydrodipicolinate <=> 2,3,4,5-Tetrahydrodipicolinate. 2,3,4,5-Tetrahydrodipicolinate + NAD+ + H2O <=> (2S,4S)-4-Hydroxy-2,3,4,5-tetrahydrodipicolinate + NADH + H+ (R04198, EC 1.17.1.8). Catalysed by 4-hydroxy-tetrahydrodipicolinate reductase: dapB (KVY00_03890). Alternatively: 2,3,4,5-Tetrahydrodipicolinate + NADP+ + H2O <=> (2S,4S)-4-Hydroxy-2,3,4,5-tetrahydrodipicolinate + NADPH + H+ (R04199, EC 1.17.1.8). Catalysed by 4-hydroxy-tetrahydrodipicolinate reductase: dapB.
(5) 2,3,4,5-Tetrahydrodipicolinate <=> LL-2,6-Diaminoheptanedioate. Reaction R07613. No gene is listed for this step.
(6) LL-2,6-Diaminoheptanedioate <=> meso-2,6-Diaminoheptanedioate (R02735, EC 5.1.1.7). Catalysed by diaminopimelate epimerase: dapF (KVY00_03780).
(7) meso-2,6-Diaminoheptanedioate <=> L-Lysine. meso-2,6-Diaminoheptanedioate <=> L-Lysine + CO2 (R00451, EC 4.1.1.20). Catalysed by diaminopimelate decarboxylase: lysA (KVY00_07315), lysA (KVY00_13595).

Menaquinone biosynthesis, chorismate (+ polyprenyl-PP) => menaquinol (module M00116, partly present):
(1) Chorismate <=> Isochorismate (R01717, EC 5.4.4.2). Catalysed by isochorismate synthase: KVY00_07385.
(2) Isochorismate <=> 2-Succinyl-5-enolpyruvyl-6-hydroxy-3-cyclohexene-1-carboxylate. Isochorismate + 2-Oxoglutarate <=> 2-Succinyl-5-enolpyruvyl-6-hydroxy-3-cyclohexene-1-carboxylate + CO2 (R08165, EC 2.2.1.9). Catalysed by 2-succinyl-5-enolpyruvyl-6-hydroxy-3-cyclohexene-1-carboxylate synthase: menD (KVY00_07395).
(3) 2-Succinyl-5-enolpyruvyl-6-hydroxy-3-cyclohexene-1-carboxylate <=> (1R,6R)-6-Hydroxy-2-succinylcyclohexa-2,4-diene-1-carboxylate. Reaction R08166. No gene is listed for this step.
(4) (1R,6R)-6-Hydroxy-2-succinylcyclohexa-2,4-diene-1-carboxylate <=> 2-Succinylbenzoate. 2-Succinylbenzoate + H2O <=> (1R,6R)-6-Hydroxy-2-succinylcyclohexa-2,4-diene-1-carboxylate (R04031, EC 4.2.1.113). Catalysed by o-succinylbenzoate synthase: KVY00_07440.
(5) 2-Succinylbenzoate <=> 2-Succinylbenzoyl-CoA. ATP + 2-Succinylbenzoate + CoA <=> AMP + Diphosphate + 2-Succinylbenzoyl-CoA (R04030, EC 6.2.1.26). Catalysed by o-succinylbenzoate---CoA ligase: KVY00_07420.
(6) 2-Succinylbenzoyl-CoA <=> 1,4-Dihydroxy-2-naphthoyl-CoA. 2-Succinylbenzoyl-CoA <=> 1,4-Dihydroxy-2-naphthoyl-CoA + H2O (R07263, EC 4.1.3.36). Catalysed by naphthoate synthase: KVY00_07430.
(7) 1,4-Dihydroxy-2-naphthoyl-CoA <=> 1,4-Dihydroxy-2-naphthoate. Reaction R07262. No gene is listed for this step.
(8) 1,4-Dihydroxy-2-naphthoate + all-trans-Polyprenyl diphosphate <=> Demethylmenaquinol. all-trans-Polyprenyl diphosphate + 1,4-Dihydroxy-2-naphthoate <=> Demethylmenaquinol + Diphosphate + CO2 (R10757, EC 2.5.1.74). Catalysed by 1,4-dihydroxy-2-naphthoate polyprenyltransferase: KVY00_07415.
(9) Demethylmenaquinol <=> Menaquinol. Demethylmenaquinol + S-Adenosyl-L-methionine <=> Menaquinol + S-Adenosyl-L-homocysteine (R09736, EC 2.1.1.163). Catalysed by demethylmenaquinone methyltransferase / 2-methoxy-6-polyprenyl-1,4-benzoquinol methylase: ubiE (KVY00_07380).

Shikimate pathway, phosphoenolpyruvate + erythrose-4P => chorismate (module M00022, partly present):
(1) Phosphoenolpyruvate + D-Erythrose 4-phosphate <=> 2-Dehydro-3-deoxy-D-arabino-heptonate 7-phosphate. Phosphoenolpyruvate + D-Erythrose 4-phosphate + H2O <=> 2-Dehydro-3-deoxy-D-arabino-heptonate 7-phosphate + Orthophosphate (R01826, EC 2.5.1.54). Catalysed by 3-deoxy-7-phosphoheptulonate synthase: KVY00_15195.
(2) 2-Dehydro-3-deoxy-D-arabino-heptonate 7-phosphate <=> 3-Dehydroquinate. 2-Dehydro-3-deoxy-D-arabino-heptonate 7-phosphate <=> 3-Dehydroquinate + Orthophosphate (R03083, EC 4.2.3.4). Catalysed by 3-dehydroquinate synthase: aroB (KVY00_01665).
(3) 3-Dehydroquinate <=> 3-Dehydroshikimate. 3-Dehydroquinate <=> 3-Dehydroshikimate + H2O (R03084, EC 4.2.1.10). Catalysed by 3-dehydroquinate dehydratase II: aroQ (KVY00_13565).
(4) 3-Dehydroshikimate <=> Shikimate. Reaction R02413. No gene is listed for this step.
(5) Shikimate <=> Shikimate 3-phosphate. ATP + Shikimate <=> ADP + Shikimate 3-phosphate (R02412, EC 2.7.1.71). Catalysed by shikimate kinase: KVY00_01670.
(6) Shikimate 3-phosphate <=> 5-O-(1-Carboxyvinyl)-3-phosphoshikimate. Phosphoenolpyruvate + Shikimate 3-phosphate <=> Orthophosphate + 5-O-(1-Carboxyvinyl)-3-phosphoshikimate (R03460, EC 2.5.1.19). Catalysed by 3-phosphoshikimate 1-carboxyvinyltransferase: aroA (KVY00_03360).
(7) 5-O-(1-Carboxyvinyl)-3-phosphoshikimate <=> Chorismate. 5-O-(1-Carboxyvinyl)-3-phosphoshikimate <=> Chorismate + Orthophosphate (R01714, EC 4.2.3.5). Catalysed by chorismate synthase: aroC (KVY00_01675).

Tryptophan biosynthesis, chorismate => tryptophan (module M00023, partly present):
(1) Chorismate <=> Anthranilate. Chorismate + Ammonia <=> Anthranilate + Pyruvate + H2O (R00985, EC 4.1.3.27). Catalysed by anthranilate synthase component I: KVY00_15455. Alternatively: Chorismate + L-Glutamine <=> Anthranilate + Pyruvate + L-Glutamate (R00986, EC 4.1.3.27). Catalysed by anthranilate synthase component I: KVY00_15455.
(2) Anthranilate <=> N-(5-Phospho-D-ribosyl)anthranilate. N-(5-Phospho-D-ribosyl)anthranilate + Diphosphate <=> Anthranilate + 5-Phospho-alpha-D-ribose 1-diphosphate (R01073, EC 2.4.2.18). Catalysed by anthranilate phosphoribosyltransferase: trpD (KVY00_00545).
(3) N-(5-Phospho-D-ribosyl)anthranilate <=> 1-(2-Carboxyphenylamino)-1-deoxy-D-ribulose 5-phosphate (R03509, EC 5.3.1.24). Catalysed by phosphoribosylanthranilate isomerase: KVY00_00560; phosphoribosyl isomerase A: priA.
(4) 1-(2-Carboxyphenylamino)-1-deoxy-D-ribulose 5-phosphate <=> Indoleglycerol phosphate. 1-(2-Carboxyphenylamino)-1-deoxy-D-ribulose 5-phosphate <=> Indoleglycerol phosphate + CO2 + H2O (R03508, EC 4.1.1.48). Catalysed by indole-3-glycerol phosphate synthase: trpC (KVY00_15470).
(5) Indoleglycerol phosphate <=> L-Tryptophan. L-Serine + Indoleglycerol phosphate <=> L-Tryptophan + D-Glyceraldehyde 3-phosphate + H2O (R02722, EC 4.2.1.20). Catalysed by tryptophan synthase alpha chain: trpA (KVY00_15480); tryptophan synthase beta chain: trpB (KVY00_15475).

Ornithine-ammonia cycle (module M00978, partly present):
(1) Ammonia <=> L-Glutamine. ATP + L-Glutamate + Ammonia <=> ADP + Orthophosphate + L-Glutamine (R00253, EC 6.3.1.2). Catalysed by glutamine synthetase: glnA (KVY00_01195), glnA (KVY00_01240).
(2) L-Glutamine <=> Carbamoyl phosphate. 2 ATP + L-Glutamine + HCO3- + H2O <=> 2 ADP + Orthophosphate + L-Glutamate + Carbamoyl phosphate (R00575, EC 6.3.5.5). Catalysed by carbamoyl-phosphate synthase large subunit: carB (KVY00_01505); carbamoyl-phosphate synthase small subunit: carA (KVY00_01510).
(3) Carbamoyl phosphate <=> L-Citrulline. Carbamoyl phosphate + L-Ornithine <=> Orthophosphate + L-Citrulline (R01398, EC 2.1.3.3). Catalysed by ornithine carbamoyltransferase: argF (KVY00_11505).
(4) L-Citrulline <=> N-(L-Arginino)succinate. ATP + L-Citrulline + L-Aspartate <=> AMP + Diphosphate + N-(L-Arginino)succinate (R01954, EC 6.3.4.5). Catalysed by argininosuccinate synthase: argG (KVY00_03385).
(5) N-(L-Arginino)succinate <=> L-Arginine. N-(L-Arginino)succinate <=> Fumarate + L-Arginine (R01086, EC 4.3.2.1). Catalysed by argininosuccinate lyase: argH (KVY00_11510), argH (KVY00_13775).
(6) L-Arginine <=> CO2 + Ammonia. Reaction R13308. No gene is listed for this step.

Phenylalanine biosynthesis, chorismate => phenylpyruvate => phenylalanine (module M00024, partly present):
(1) Chorismate <=> Prephenate (R01715, EC 5.4.99.5). Catalysed by chorismate mutase: KVY00_10260.
(2) Prephenate <=> Phenylpyruvate. Prephenate <=> Phenylpyruvate + H2O + CO2 (R01373, EC 4.2.1.51). Catalysed by prephenate dehydratase: pheA (KVY00_07185).
(3) Phenylpyruvate <=> L-Phenylalanine. L-Phenylalanine + 2-Oxoglutarate <=> Phenylpyruvate + L-Glutamate (R00694, EC 2.6.1.1, 2.6.1.9). Catalysed by aspartate aminotransferase: KVY00_10925; histidinol-phosphate aminotransferase: KVY00_03670, KVY00_09175, hisC.

C10-C20 isoprenoid biosynthesis, bacteria (module M00364, partly present):
(1) Dimethylallyl diphosphate + Isopentenyl diphosphate <=> Geranyl diphosphate. Dimethylallyl diphosphate + Isopentenyl diphosphate <=> Diphosphate + Geranyl diphosphate (R01658, EC 2.5.1.1). Catalysed by geranylgeranyl diphosphate synthase, type I: KVY00_15210.
(2) Geranyl diphosphate + Isopentenyl diphosphate <=> trans,trans-Farnesyl diphosphate. Geranyl diphosphate + Isopentenyl diphosphate <=> Diphosphate + trans,trans-Farnesyl diphosphate (R02003, EC 2.5.1.10). Catalysed by geranylgeranyl diphosphate synthase, type I: KVY00_15210.
(3) trans,trans-Farnesyl diphosphate + Isopentenyl diphosphate <=> Geranylgeranyl diphosphate. trans,trans-Farnesyl diphosphate + Isopentenyl diphosphate <=> Diphosphate + Geranylgeranyl diphosphate (R02061, EC 2.5.1.29). Catalysed by geranylgeranyl diphosphate synthase, type I: KVY00_15210.

Pantothenate biosynthesis, valine/L-aspartate => pantothenate (module M00119, partly present):
(1) L-Valine <=> 3-Methyl-2-oxobutanoic acid. Reaction R01214 (KVY00_15025), as in step 5 of module M00019.
(2) 3-Methyl-2-oxobutanoic acid <=> 2-Dehydropantoate. 5,10-Methylenetetrahydrofolate + 3-Methyl-2-oxobutanoic acid + H2O <=> Tetrahydrofolate + 2-Dehydropantoate (R01226, EC 2.1.2.11). Catalysed by 3-methyl-2-oxobutanoate hydroxymethyltransferase: panB (KVY00_07085).
(3) 2-Dehydropantoate <=> (R)-Pantoate. Reaction R02472. No gene is listed for this step.
(4) New starting compound: L-Aspartate <=> beta-Alanine. Reaction R00489. No gene is listed for this step.
(5) (R)-Pantoate + beta-Alanine <=> Pantothenate. ATP + (R)-Pantoate + beta-Alanine <=> AMP + Diphosphate + Pantothenate (R02473, EC 6.3.2.1). Catalysed by pantoate--beta-alanine ligase: panC (KVY00_07090).

Further reactions:
  OPC8-CoA <=> trans-2-Enoyl-OPC8-CoA. OPC8-CoA + FAD <=> trans-2-Enoyl-OPC8-CoA + FADH2 (R07888, EC 1.3.3.6). Catalysed by acyl-CoA oxidase: KVY00_12475.
  3-Oxo-OPC8-CoA <=> OPC6-CoA. OPC6-CoA + Acetyl-CoA <=> CoA + 3-Oxo-OPC8-CoA (R07891, EC 2.3.1.16). Catalysed by acetyl-CoA acyltransferase: KVY00_01085.
  OPC6-CoA <=> trans-2-Enoyl-OPC6-CoA. OPC6-CoA + FAD <=> trans-2-Enoyl-OPC6-CoA + FADH2 (R07892, EC 1.3.3.6). Catalysed by acyl-CoA oxidase: KVY00_12475.
  3-Oxo-OPC6-CoA <=> OPC4-CoA. OPC4-CoA + Acetyl-CoA <=> CoA + 3-Oxo-OPC6-CoA (R07895, EC 2.3.1.16). Catalysed by acetyl-CoA acyltransferase: KVY00_01085.
  OPC4-CoA <=> trans-2-Enoyl-OPC4-CoA. OPC4-CoA + FAD <=> trans-2-Enoyl-OPC4-CoA + FADH2 (R07896, EC 1.3.3.6). Catalysed by acyl-CoA oxidase: KVY00_12475.
  3-Oxo-OPC4-CoA <=> (+)-7-Isojasmonic acid CoA. (+)-7-Isojasmonic acid CoA + Acetyl-CoA <=> CoA + 3-Oxo-OPC4-CoA (R07899, EC 2.3.1.16). Catalysed by acetyl-CoA acyltransferase: KVY00_01085.
  Acetyl-CoA <=> Acetoacetyl-CoA. 2 Acetyl-CoA <=> CoA + Acetoacetyl-CoA (R00238, EC 2.3.1.16, 2.3.1.9). Catalysed by acetyl-CoA C-acetyltransferase: KVY00_08215, KVY00_10465; acetyl-CoA acyltransferase: KVY00_01085.
  5-Methylphenazine-1-carboxylate <=> Pyocyanine. 5-Methylphenazine-1-carboxylate + NADH + Oxygen <=> Pyocyanine + NAD+ + CO2 + H2O (R11346, EC 1.14.13.218). Catalysed by 5-methylphenazine-1-carboxylate 1-monooxygenase: KVY00_14280.
  Glycolate + Oxygen <=> Glyoxylate + Hydrogen peroxide (R00475, EC 1.1.3.15). Catalysed by glycolate dehydrogenase FAD-linked subunit: KVY00_00195.
  Glycine <=> L-Serine. 5,10-Methylenetetrahydrofolate + Glycine + H2O <=> Tetrahydrofolate + L-Serine (R00945, EC 2.1.2.1). Catalysed by glycine hydroxymethyltransferase: KVY00_06965.
  Glycine <=> Ammonia. Glycine + Tetrahydrofolate + NAD+ <=> 5,10-Methylenetetrahydrofolate + Ammonia + CO2 + NADH + H+ (R01221, EC 1.4.1.27). Catalysed by dihydrolipoyl dehydrogenase: lpdA (KVY00_01170).
  2-Methoxy-6-all-trans-polyprenyl-1,4-benzoquinol <=> 5-Methoxy-2-methyl-3-(all-trans-polyprenyl)benzene-1,4-diol. S-Adenosyl-L-methionine + 2-Methoxy-6-all-trans-polyprenyl-1,4-benzoquinol <=> S-Adenosyl-L-homocysteine + 5-Methoxy-2-methyl-3-(all-trans-polyprenyl)benzene-1,4-diol (R09737, EC 2.1.1.201). Catalysed by demethylmenaquinone methyltransferase / 2-methoxy-6-polyprenyl-1,4-benzoquinol methylase: ubiE.
  D-Fructose 6-phosphate <=> D-Mannose 6-phosphate. D-Mannose 6-phosphate <=> D-Fructose 6-phosphate (R00772, EC 5.3.1.8). Catalysed by mannose-6-phosphate isomerase: manA (KVY00_11275).
  D-Mannose 6-phosphate <=> D-Mannose 1-phosphate (R01818, EC 5.4.2.8). Catalysed by phosphomannomutase: KVY00_07690.
  D-Mannose 1-phosphate <=> GDP-mannose. GTP + D-Mannose 1-phosphate <=> Diphosphate + GDP-mannose (R00885, EC 2.7.7.13). Catalysed by mannose-1-phosphate guanylyltransferase: KVY00_07735.
  L-Galactose <=> L-Galactono-1,4-lactone. L-Galactose + NAD+ <=> L-Galactono-1,4-lactone + NADH + H+ (R07675, EC 1.1.1.122). Catalysed by D-threo-aldose 1-dehydrogenase: KVY00_09805.
  Uroporphyrinogen III <=> Precorrin 2. 2 S-Adenosyl-L-methionine + Uroporphyrinogen III <=> 2 S-Adenosyl-L-homocysteine + Precorrin 2 (R03194, EC 2.1.1.107). Catalysed by uroporphyrinogen III methyltransferase / synthase: KVY00_06215.
  Anthraniloyl-CoA <=> 2-Methylquinolin-4-ol. Anthraniloyl-CoA + 2 Malonyl-CoA <=> 2-Methylquinolin-4-ol + 3 CO2 + 3 CoA (R12049, EC 2.3.1.-). Catalysed by acyl carrier protein: KVY00_01400.
  2-epi-5-epi-Valiolone <=> 5-epi-Valiolone (R11079, EC 5.1.3.33). Catalysed by 2-epi-5-epi-valiolone epimerase: KVY00_09030.
  Indoleglycerol phosphate <=> Indole. Indoleglycerol phosphate <=> Indole + D-Glyceraldehyde 3-phosphate (R02340, EC 4.2.1.20). Catalysed by tryptophan synthase alpha chain: trpA; tryptophan synthase beta chain: trpB.
  L-Methionine <=> S-Adenosyl-L-methionine. Orthophosphate + Diphosphate + S-Adenosyl-L-methionine <=> ATP + L-Methionine + H2O (R00177, EC 2.5.1.6). Catalysed by S-adenosylmethionine synthetase: metK (KVY00_15385).
  Fe-coproporphyrin III <=> Heme. Fe-coproporphyrin III + 2 Hydrogen peroxide <=> Heme + 2 CO2 + 4 H2O (R11522, EC 1.3.98.5). Catalysed by hydrogen peroxide-dependent heme synthase: KVY00_01435.
  L-Arogenate <=> L-Phenylalanine. L-Arogenate <=> L-Phenylalanine + H2O + CO2 (R00691, EC 4.2.1.51). Catalysed by prephenate dehydratase: pheA.
  3-Dehydroshikimate <=> 3,4-Dihydroxybenzoate. 3-Dehydroshikimate <=> 3,4-Dihydroxybenzoate + H2O (R01627, EC 4.2.1.118). Catalysed by 3-dehydroshikimate dehydratase: KVY00_10580.
  trans,trans-Farnesyl diphosphate <=> di-trans,poly-cis-Undecaprenyl diphosphate. trans,trans-Farnesyl diphosphate + 8 Isopentenyl diphosphate <=> di-trans,poly-cis-Undecaprenyl diphosphate + 8 Diphosphate (R06447, EC 2.5.1.31). Catalysed by undecaprenyl diphosphate synthase: KVY00_00970.
  Acyl-carrier protein + Malonyl-CoA <=> Malonyl-[acyl-carrier protein]. Malonyl-CoA + Acyl-carrier protein <=> CoA + Malonyl-[acyl-carrier protein] (R01626, EC 2.3.1.39). Catalysed by [acyl-carrier-protein] S-malonyltransferase: KVY00_01390.
  Acetyl-CoA <=> Malonyl-CoA. ATP + Acetyl-CoA + HCO3- <=> ADP + Orthophosphate + Malonyl-CoA (R00742, EC 6.4.1.2). Catalysed by acetyl-CoA/propionyl-CoA/long-chain acyl-CoA carboxylase, biotin carboxylase, biotin carboxyl carrier protein: KVY00_00160, KVY00_07115.
  Acetaldehyde <=> Acetate. Acetaldehyde + NAD+ + H2O <=> Acetate + NADH + H+ (R00710, EC 1.2.1.3). Catalysed by aldehyde dehydrogenase (NAD+): KVY00_11315.
  Acetate <=> Acetyl-CoA. ATP + Acetate + CoA <=> AMP + Diphosphate + Acetyl-CoA (R00235, EC 6.2.1.1). Catalysed by acetyl-CoA synthetase: acs (KVY00_01570), acs (KVY00_06310), KVY00_07450.
  Propanoyl-CoA + Acetyl-CoA <=> 2-Methylacetoacetyl-CoA. Propanoyl-CoA + Acetyl-CoA <=> CoA + 2-Methylacetoacetyl-CoA (R00927, EC 2.3.1.16). Catalysed by acetyl-CoA acyltransferase: KVY00_01085.
  Acetaldehyde <=> Acetate. Acetaldehyde + NADP+ + H2O <=> Acetate + NADPH + H+ (R00711, EC 1.2.1.-). Catalysed by aldehyde dehydrogenase: KVY00_15045.
  Malonyl-CoA <=> Dodecanoyl-[acyl-carrier protein]. Malonyl-CoA + Acetyl-CoA <=> Dodecanoyl-[acyl-carrier protein] (R11671). Catalysed by 3-oxoacyl-[acyl-carrier protein] reductase: KVY00_00350, fabG (KVY00_00615), KVY00_08970, KVY00_11425; [acyl-carrier-protein] S-malonyltransferase: KVY00_01390.
  L-Aspartate <=> Oxaloacetate. L-Aspartate + 2-Oxoglutarate <=> Oxaloacetate + L-Glutamate (R00355, EC 2.6.1.1). Catalysed by aspartate aminotransferase: KVY00_10925.
